Phenylobacterium-zucineum (paromita98/RECONSTRUCTION-OF-GENOME-SCALE-METABOLIC-MODEL): (5Z)-dodecenoate biosynthesis I
Organism: Phenylobacterium zucineum
57 reactions and 17 genes.

reaction | equation | compartment | EC | gene rule | PMID
Dodecanoyl-[acyl-carrier protein]:malonyl-CoA C-acyltransferase(decarboxylating, oxoacyl- and enoyl-reducing) | H+ + NADH + (2E)-Dodecenoyl-[acp] → NAD + Dodecanoyl-ACP | cytosol | 2.3.1.86 | NC_011144_1_1326487_1327887 or NC_011144_1_1526138_1527742 or NC_011144_1_2136896_2138434 or NC_011144_1_2306868_2308439 or NC_011144_1_23624_22857 or NC_011144_1_2389174_2390700 or NC_011144_1_2878991_2877495 or NC_011144_1_2881995_2880433 or NC_011144_1_3138353_3136779 or NC_011144_1_3489479_3490900 or NC_011144_1_3738703_3737072 or NC_011144_1_726438_727973 | -
dodecanoyl-[acyl-carrier-protein]:malonyl-[acyl-carrier-protein] C-acyltransferase (decarboxylating) | H+ + Dodecanoyl-ACP + Malonyl-acyl-carrierprotein- → CO2 + 3-oxotetradecanoyl-acp + ACP | cytosol | 2.3.1.179, 2.3.1.41 | NC_011144_1_1326487_1327887 or NC_011144_1_1526138_1527742 or NC_011144_1_1760695_1761966 or NC_011144_1_1866326_1865367 or NC_011144_1_2136896_2138434 or NC_011144_1_2306868_2308439 or NC_011144_1_2389174_2390700 or NC_011144_1_25168_23960 or NC_011144_1_2878991_2877495 or NC_011144_1_2881995_2880433 or NC_011144_1_3138353_3136779 or NC_011144_1_3489479_3490900 or NC_011144_1_3738703_3737072 or NC_011144_1_726438_727973 | -
(3R)-3-Hydroxytetradecanoyl-[acyl-carrier-protein]:NADP+ oxidoreductase | NADP + HMA ⇌ H+ + NADPH + 3-oxotetradecanoyl-acp | cytosol | 2.3.1.86 | NC_011144_1_1326487_1327887 or NC_011144_1_1526138_1527742 or NC_011144_1_1759508_1760245 or NC_011144_1_2136896_2138434 or NC_011144_1_2306868_2308439 or NC_011144_1_2389174_2390700 or NC_011144_1_2878991_2877495 or NC_011144_1_2881995_2880433 or NC_011144_1_3138353_3136779 or NC_011144_1_3489479_3490900 or NC_011144_1_3738703_3737072 or NC_011144_1_726438_727973 | -
(3R)-3-Hydroxybutanoyl-[acyl-carrier-protein] hydro-lyase | (R)-3-Hydroxybutanoyl-[acyl-carrier protein] → H2O + But-2-enoyl-[acyl-carrier protein] | cytosol | 4.2.1.59, 4.2.1.58, 4.2.1.60, 4.2.1.61 | NC_011144_1_25713_25213 | -
Butyryl-[acyl-carrier protein]:malonyl-CoA C-acyltransferase(decarboxylating, oxoacyl- and enoyl-reducing) | H+ + NADH + But-2-enoyl-[acyl-carrier protein] → NAD + Butyryl-ACP | cytosol | 2.3.1.86 | NC_011144_1_1326487_1327887 or NC_011144_1_1526138_1527742 or NC_011144_1_2136896_2138434 or NC_011144_1_2306868_2308439 or NC_011144_1_23624_22857 or NC_011144_1_2389174_2390700 or NC_011144_1_2878991_2877495 or NC_011144_1_2881995_2880433 or NC_011144_1_3138353_3136779 or NC_011144_1_3489479_3490900 or NC_011144_1_3738703_3737072 or NC_011144_1_726438_727973 | -
butyryl-[acyl-carrier protein]:malonyl-[acyl-carrier-protein] C-acyltransferase (decarboxylating) | H+ + Butyryl-ACP + Malonyl-acyl-carrierprotein- → CO2 + 3-Oxohexanoyl-[acp] + ACP | cytosol | 2.3.1.179, 2.3.1.41 | NC_011144_1_1326487_1327887 or NC_011144_1_1526138_1527742 or NC_011144_1_1760695_1761966 or NC_011144_1_1866326_1865367 or NC_011144_1_2136896_2138434 or NC_011144_1_2306868_2308439 or NC_011144_1_2389174_2390700 or NC_011144_1_25168_23960 or NC_011144_1_2878991_2877495 or NC_011144_1_2881995_2880433 or NC_011144_1_3138353_3136779 or NC_011144_1_3489479_3490900 or NC_011144_1_3738703_3737072 or NC_011144_1_726438_727973 | -
(3R)-3-Hydroxyhexanoyl-[acyl-carrier-protein]:NADP+ oxidoreductase | NADP + D-3-Hydroxyhexanoyl-[acp] ⇌ H+ + NADPH + 3-Oxohexanoyl-[acp] | cytosol | 2.3.1.86 | NC_011144_1_1326487_1327887 or NC_011144_1_1526138_1527742 or NC_011144_1_1759508_1760245 or NC_011144_1_2136896_2138434 or NC_011144_1_2306868_2308439 or NC_011144_1_2389174_2390700 or NC_011144_1_2878991_2877495 or NC_011144_1_2881995_2880433 or NC_011144_1_3138353_3136779 or NC_011144_1_3489479_3490900 or NC_011144_1_3738703_3737072 or NC_011144_1_726438_727973 | -
3-hydroxyacyl-[acyl-carrier-protein] dehydratase (n-C4:0) | (R)-3-Hydroxyacyl-[acyl-carrier protein] ⇌ H2O + But-2-enoyl-[acyl-carrier protein] | cytosol | 4.2.1.59, 4.2.1.58, 4.2.1.60, 4.2.1.61 | NC_011144_1_25713_25213 | -
(3R)-3-Hydroxybutanoyl-[acyl-carrier-protein] hydro-lyase | D-3-Hydroxyhexanoyl-[acp] ⇌ H2O + (2E)-Hexenoyl-[acp] | cytosol | 2.3.1.86 | NC_011144_1_1326487_1327887 or NC_011144_1_1526138_1527742 or NC_011144_1_2136896_2138434 or NC_011144_1_2306868_2308439 or NC_011144_1_2389174_2390700 or NC_011144_1_25713_25213 or NC_011144_1_2878991_2877495 or NC_011144_1_2881995_2880433 or NC_011144_1_3138353_3136779 or NC_011144_1_3489479_3490900 or NC_011144_1_3738703_3737072 or NC_011144_1_726438_727973 | -
Hexanoyl-[acyl-carrier protein]:malonyl-CoA C-acyltransferase(decarboxylating, oxoacyl- and enoyl-reducing) | H+ + NADH + (2E)-Hexenoyl-[acp] → NAD + Hexanoyl-ACP | cytosol | 2.3.1.86 | NC_011144_1_1326487_1327887 or NC_011144_1_1526138_1527742 or NC_011144_1_2136896_2138434 or NC_011144_1_2306868_2308439 or NC_011144_1_23624_22857 or NC_011144_1_2389174_2390700 or NC_011144_1_2878991_2877495 or NC_011144_1_2881995_2880433 or NC_011144_1_3138353_3136779 or NC_011144_1_3489479_3490900 or NC_011144_1_3738703_3737072 or NC_011144_1_726438_727973 | -
hexanoyl-[acyl-carrier protein]:malonyl-[acyl-carrier-protein] C-acyltransferase (decarboxylating) | H+ + Hexanoyl-ACP + Malonyl-acyl-carrierprotein- → CO2 + 3-oxooctanoyl-acp + ACP | cytosol | 2.3.1.179, 2.3.1.41 | NC_011144_1_1326487_1327887 or NC_011144_1_1526138_1527742 or NC_011144_1_1760695_1761966 or NC_011144_1_1866326_1865367 or NC_011144_1_2136896_2138434 or NC_011144_1_2306868_2308439 or NC_011144_1_2389174_2390700 or NC_011144_1_25168_23960 or NC_011144_1_2878991_2877495 or NC_011144_1_2881995_2880433 or NC_011144_1_3138353_3136779 or NC_011144_1_3489479_3490900 or NC_011144_1_3738703_3737072 or NC_011144_1_726438_727973 | -
(3R)-3-Hydroxyoctanoyl-[acyl-carrier-protein]:NADP+ oxidoreductase | NADP + (R)-3-Hydroxyoctanoyl-[acyl-carrier protein] ⇌ H+ + NADPH + 3-oxooctanoyl-acp | cytosol | 2.3.1.86 | NC_011144_1_1326487_1327887 or NC_011144_1_1526138_1527742 or NC_011144_1_1759508_1760245 or NC_011144_1_2136896_2138434 or NC_011144_1_2306868_2308439 or NC_011144_1_2389174_2390700 or NC_011144_1_2878991_2877495 or NC_011144_1_2881995_2880433 or NC_011144_1_3138353_3136779 or NC_011144_1_3489479_3490900 or NC_011144_1_3738703_3737072 or NC_011144_1_726438_727973 | -
(3R)-3-Hydroxypalmitoyl-[acyl-carrier-protein] hydro-lyase | R-3-hydroxypalmitoyl-acyl-carrierprotein- ⇌ H2O + (2E)-Hexadecenoyl-[acp] | cytosol | 2.3.1.86 | NC_011144_1_1326487_1327887 or NC_011144_1_1526138_1527742 or NC_011144_1_2136896_2138434 or NC_011144_1_2306868_2308439 or NC_011144_1_2389174_2390700 or NC_011144_1_25713_25213 or NC_011144_1_2878991_2877495 or NC_011144_1_2881995_2880433 or NC_011144_1_3138353_3136779 or NC_011144_1_3489479_3490900 or NC_011144_1_3738703_3737072 or NC_011144_1_726438_727973 | -
Hexadecanoyl-[acyl-carrier protein]:malonyl-CoA C-acyltransferase(decarboxylating, oxoacyl- and enoyl-reducing) | H+ + NADH + (2E)-Hexadecenoyl-[acp] → NAD + hexadecanoyl-acp | cytosol | 2.3.1.86 | NC_011144_1_1326487_1327887 or NC_011144_1_1526138_1527742 or NC_011144_1_2136896_2138434 or NC_011144_1_2306868_2308439 or NC_011144_1_23624_22857 or NC_011144_1_2389174_2390700 or NC_011144_1_2878991_2877495 or NC_011144_1_2881995_2880433 or NC_011144_1_3138353_3136779 or NC_011144_1_3489479_3490900 or NC_011144_1_3738703_3737072 or NC_011144_1_726438_727973 | -
trans hexadecenoyl-[acp] reductase | H+ + NADH + (2E)-Hexadecenoyl-[acp] → NAD + Palmitoyl-ACP | cytosol | 1.3.1.9 | NC_011144_1_23624_22857 | -
3-oxoacyl-[acyl-carrier-protein] synthase (n-C18:0) | H+ + Malonyl-acyl-carrierprotein- + Palmitoyl-ACP → CO2 + ACP + 3-Oxooctadecanoyl-[acyl-carrier protein] | cytosol | 2.3.1.179, 2.3.1.41 | NC_011144_1_1760695_1761966 or NC_011144_1_25168_23960 | -
3-oxoacyl-[acyl-carrier-protein] reductase (n-C18:0) | H+ + NADPH + 3-Oxooctadecanoyl-[acyl-carrier protein] ⇌ NADP + R-3-Hydroxyoctadecanoyl-acyl-carrierprotein- | cytosol | 1.1.1.100 | NC_011144_1_1759508_1760245 | -
3-hydroxyacyl-[acyl-carrier-protein] dehydratase (n-C18:0) | R-3-Hydroxyoctadecanoyl-acyl-carrierprotein- → H2O + trans-octadec-2-enoyl-[acyl-carrier protein] | cytosol | 4.2.1.59, 4.2.1.58, 4.2.1.60, 4.2.1.61 | NC_011144_1_25713_25213 | -
(3R)-3-Hydroxybutanoyl-[acyl-carrier-protein] hydro-lyase | (R)-3-Hydroxyoctanoyl-[acyl-carrier protein] → H2O + (2E)-Octenoyl-[acp] | cytosol | 2.3.1.86 | NC_011144_1_1326487_1327887 or NC_011144_1_1526138_1527742 or NC_011144_1_2136896_2138434 or NC_011144_1_2306868_2308439 or NC_011144_1_2389174_2390700 or NC_011144_1_25713_25213 or NC_011144_1_2878991_2877495 or NC_011144_1_2881995_2880433 or NC_011144_1_3138353_3136779 or NC_011144_1_3489479_3490900 or NC_011144_1_3738703_3737072 or NC_011144_1_726438_727973 | -
Octanoyl-[acyl-carrier protein]:malonyl-CoA C-acyltransferase(decarboxylating, oxoacyl- and enoyl-reducing) | H+ + NADH + (2E)-Octenoyl-[acp] → NAD + Octanoyl-ACP | cytosol | 2.3.1.86 | NC_011144_1_1326487_1327887 or NC_011144_1_1526138_1527742 or NC_011144_1_2136896_2138434 or NC_011144_1_2306868_2308439 or NC_011144_1_23624_22857 or NC_011144_1_2389174_2390700 or NC_011144_1_2878991_2877495 or NC_011144_1_2881995_2880433 or NC_011144_1_3138353_3136779 or NC_011144_1_3489479_3490900 or NC_011144_1_3738703_3737072 or NC_011144_1_726438_727973 | -
Octanoyl-[acyl-carrier protein]:malonyl-[acyl-carrier-protein] C-acyltransferase (decarboxylating) | H+ + Octanoyl-ACP + Malonyl-acyl-carrierprotein- → CO2 + 3-oxodecanoyl-acp + ACP | cytosol | 2.3.1.179, 2.3.1.41 | NC_011144_1_1326487_1327887 or NC_011144_1_1526138_1527742 or NC_011144_1_1760695_1761966 or NC_011144_1_1866326_1865367 or NC_011144_1_2136896_2138434 or NC_011144_1_2306868_2308439 or NC_011144_1_2389174_2390700 or NC_011144_1_25168_23960 or NC_011144_1_2878991_2877495 or NC_011144_1_2881995_2880433 or NC_011144_1_3138353_3136779 or NC_011144_1_3489479_3490900 or NC_011144_1_3738703_3737072 or NC_011144_1_726438_727973 | -
(3R)-3-Hydroxydecanoyl-[acyl-carrier-protein]:NADP+ oxidoreductase | H+ + NADPH + 3-oxodecanoyl-acp → NADP + (R)-3-Hydroxydecanoyl-[acyl-carrier protein] | cytosol | 2.3.1.86 | NC_011144_1_1326487_1327887 or NC_011144_1_1526138_1527742 or NC_011144_1_1759508_1760245 or NC_011144_1_2136896_2138434 or NC_011144_1_2306868_2308439 or NC_011144_1_2389174_2390700 or NC_011144_1_2878991_2877495 or NC_011144_1_2881995_2880433 or NC_011144_1_3138353_3136779 or NC_011144_1_3489479_3490900 or NC_011144_1_3738703_3737072 or NC_011144_1_726438_727973 | -
(3R)-3-Hydroxybutanoyl-[acyl-carrier-protein] hydro-lyase | (R)-3-Hydroxydecanoyl-[acyl-carrier protein] ⇌ H2O + (2E)-Decenoyl-[acp] | cytosol | 2.3.1.86 | NC_011144_1_1326487_1327887 or NC_011144_1_1526138_1527742 or NC_011144_1_2136896_2138434 or NC_011144_1_2306868_2308439 or NC_011144_1_2389174_2390700 or NC_011144_1_25713_25213 or NC_011144_1_2878991_2877495 or NC_011144_1_2881995_2880433 or NC_011144_1_3138353_3136779 or NC_011144_1_3489479_3490900 or NC_011144_1_3738703_3737072 or NC_011144_1_726438_727973 | -
Decanoyl-[acyl-carrier protein]:malonyl-CoA C-acyltransferase(decarboxylating, oxoacyl- and enoyl-reducing) | H+ + NADH + (2E)-Decenoyl-[acp] → NAD + Decanoyl-ACP | cytosol | 2.3.1.86 | NC_011144_1_1326487_1327887 or NC_011144_1_1526138_1527742 or NC_011144_1_2136896_2138434 or NC_011144_1_2306868_2308439 or NC_011144_1_23624_22857 or NC_011144_1_2389174_2390700 or NC_011144_1_2878991_2877495 or NC_011144_1_2881995_2880433 or NC_011144_1_3138353_3136779 or NC_011144_1_3489479_3490900 or NC_011144_1_3738703_3737072 or NC_011144_1_726438_727973 | -
Decanoyl-[acyl-carrier protein]:malonyl-[acyl-carrier-protein] C-acyltransferase (decarboxylating) | H+ + Decanoyl-ACP + Malonyl-acyl-carrierprotein- → CO2 + 3-oxododecanoyl-acp + ACP | cytosol | 2.3.1.179, 2.3.1.41 | NC_011144_1_1326487_1327887 or NC_011144_1_1526138_1527742 or NC_011144_1_1760695_1761966 or NC_011144_1_1866326_1865367 or NC_011144_1_2136896_2138434 or NC_011144_1_2306868_2308439 or NC_011144_1_2389174_2390700 or NC_011144_1_25168_23960 or NC_011144_1_2878991_2877495 or NC_011144_1_2881995_2880433 or NC_011144_1_3138353_3136779 or NC_011144_1_3489479_3490900 or NC_011144_1_3738703_3737072 or NC_011144_1_726438_727973 | -
(3R)-3-Hydroxydodecanoyl-[acyl-carrier-protein]:NADP+ oxidoreductase | NADP + D-3-Hydroxydodecanoyl-[acp] ⇌ H+ + NADPH + 3-oxododecanoyl-acp | cytosol | 2.3.1.86 | NC_011144_1_1326487_1327887 or NC_011144_1_1526138_1527742 or NC_011144_1_1759508_1760245 or NC_011144_1_2136896_2138434 or NC_011144_1_2306868_2308439 or NC_011144_1_2389174_2390700 or NC_011144_1_2878991_2877495 or NC_011144_1_2881995_2880433 or NC_011144_1_3138353_3136779 or NC_011144_1_3489479_3490900 or NC_011144_1_3738703_3737072 or NC_011144_1_726438_727973 | -
(3R)-3-Hydroxypalmitoyl-[acyl-carrier-protein] hydro-lyase | HMA ⇌ H2O + (2E)-Tetradecenoyl-[acp] | cytosol | 2.3.1.86 | NC_011144_1_1326487_1327887 or NC_011144_1_1526138_1527742 or NC_011144_1_2136896_2138434 or NC_011144_1_2306868_2308439 or NC_011144_1_2389174_2390700 or NC_011144_1_25713_25213 or NC_011144_1_2878991_2877495 or NC_011144_1_2881995_2880433 or NC_011144_1_3138353_3136779 or NC_011144_1_3489479_3490900 or NC_011144_1_3738703_3737072 or NC_011144_1_726438_727973 | -
Tetradecanoyl-[acyl-carrier protein]:malonyl-CoA C-acyltransferase(decarboxylating, oxoacyl- and enoyl-reducing) | H+ + NADH + (2E)-Tetradecenoyl-[acp] → NAD + Myristoyl-ACP | cytosol | 2.3.1.86 | NC_011144_1_1326487_1327887 or NC_011144_1_1526138_1527742 or NC_011144_1_2136896_2138434 or NC_011144_1_2306868_2308439 or NC_011144_1_23624_22857 or NC_011144_1_2389174_2390700 or NC_011144_1_2878991_2877495 or NC_011144_1_2881995_2880433 or NC_011144_1_3138353_3136779 or NC_011144_1_3489479_3490900 or NC_011144_1_3738703_3737072 or NC_011144_1_726438_727973 | -
Tetradecanoyl-[acyl-carrier protein]:malonyl-[acyl-carrier-protein] C-acyltransferase (decarboxylating) | H+ + Myristoyl-ACP + Malonyl-acyl-carrierprotein- → CO2 + 3-oxohexadecanoyl-acp + ACP | cytosol | 2.3.1.179, 2.3.1.41 | NC_011144_1_1326487_1327887 or NC_011144_1_1526138_1527742 or NC_011144_1_1760695_1761966 or NC_011144_1_1866326_1865367 or NC_011144_1_2136896_2138434 or NC_011144_1_2306868_2308439 or NC_011144_1_2389174_2390700 or NC_011144_1_25168_23960 or NC_011144_1_2878991_2877495 or NC_011144_1_2881995_2880433 or NC_011144_1_3138353_3136779 or NC_011144_1_3489479_3490900 or NC_011144_1_3738703_3737072 or NC_011144_1_726438_727973 | -
(3R)-3-Hydroxypalmitoyl-[acyl-carrier-protein]:NADP+ oxidoreductase | NADP + R-3-hydroxypalmitoyl-acyl-carrierprotein- ⇌ H+ + NADPH + 3-oxohexadecanoyl-acp | cytosol | 2.3.1.86 | NC_011144_1_1326487_1327887 or NC_011144_1_1526138_1527742 or NC_011144_1_1759508_1760245 or NC_011144_1_2136896_2138434 or NC_011144_1_2306868_2308439 or NC_011144_1_2389174_2390700 or NC_011144_1_2878991_2877495 or NC_011144_1_2881995_2880433 or NC_011144_1_3138353_3136779 or NC_011144_1_3489479_3490900 or NC_011144_1_3738703_3737072 or NC_011144_1_726438_727973 | -
(3R)-3-Hydroxybutanoyl-[acyl-carrier protein]:NADP+ oxidoreductase | NADP + (R)-3-Hydroxybutanoyl-[acyl-carrier protein] ⇌ H+ + NADPH + Acetoacetyl-ACP | cytosol | 2.3.1.86 | NC_011144_1_1326487_1327887 or NC_011144_1_1526138_1527742 or NC_011144_1_1759508_1760245 or NC_011144_1_2136896_2138434 or NC_011144_1_2306868_2308439 or NC_011144_1_2389174_2390700 or NC_011144_1_2878991_2877495 or NC_011144_1_2881995_2880433 or NC_011144_1_3138353_3136779 or NC_011144_1_3489479_3490900 or NC_011144_1_3738703_3737072 or NC_011144_1_726438_727973 | -
acyl-[acyl-carrier-protein]:NAD+ oxidoreductase | H+ + NADH + trans-2,3-Dehydroacyl-[acyl-carrier protein] → NAD + Acyl-[acyl-carrier protein] | cytosol | 1.3.1.9 | NC_011144_1_23624_22857 | -
(3R)-3-Hydroxypalmitoyl-[acyl-carrier protein] hydro-lyase | R-3-hydroxypalmitoyl-acyl-carrierprotein- ⇌ H2O + 2-Hexadecenoyl-[acyl-carrier protein] | cytosol | 4.2.1.59, 4.2.1.58, 4.2.1.60, 4.2.1.61 | NC_011144_1_25713_25213 | -
rxn07579 | H+ + NADH + (2E)-Octadecenoyl-[acp] → NAD + Stearoyl-[acyl-carrier protein] | cytosol | 1.3.1.9 | NC_011144_1_23624_22857 | -
3-oxoacyl-[acyl-carrier-protein] synthase (n-C12:1) | H+ + Malonyl-acyl-carrierprotein- + cis-dec-3-enoyl-[acyl-carrier protein] → CO2 + ACP + 3-oxo-cis-dodec-5-enoyl-[acyl-carrier protein] | cytosol | 2.3.1.179, 2.3.1.41 | NC_011144_1_1760695_1761966 or NC_011144_1_25168_23960 | -
3-oxoacyl-[acyl-carrier-protein] reductase (n-C12:1) | H+ + NADPH + 3-oxo-cis-dodec-5-enoyl-[acyl-carrier protein] ⇌ NADP + (R)-3-hydroxy-cis-dodec-5-enoyl-[acyl-carrier protein] | cytosol | 1.1.1.100 | NC_011144_1_1759508_1760245 | -
3-hydroxyacyl-[acyl-carrier-protein] dehydratase (n-C12:1) | (R)-3-hydroxy-cis-dodec-5-enoyl-[acyl-carrier protein] → H2O + trans-3-cis-5-dodecenoyl-[acyl-carrier protein] | cytosol | 4.2.1.59, 4.2.1.58, 4.2.1.60, 4.2.1.61 | NC_011144_1_25713_25213 | -
enoyl-[acyl-carrier-protein] reductase (NADH) (n-C12:1) | H+ + NADH + trans-3-cis-5-dodecenoyl-[acyl-carrier protein] ⇌ NAD + cis-dodec-5-enoyl-[acyl-carrier protein] | cytosol | 1.3.1.9 | NC_011144_1_23624_22857 | -
3-oxoacyl-[acyl-carrier-protein] synthase (n-C14:1) | H+ + Malonyl-acyl-carrierprotein- + cis-dodec-5-enoyl-[acyl-carrier protein] → CO2 + ACP + 3-oxo-cis-myristol-7-eoyl-[acyl-carrier protein] | cytosol | 2.3.1.179, 2.3.1.41 | NC_011144_1_1760695_1761966 or NC_011144_1_25168_23960 | -
3-oxoacyl-[acyl-carrier-protein] reductase (n-C14:1) | H+ + NADPH + 3-oxo-cis-myristol-7-eoyl-[acyl-carrier protein] ⇌ NADP + (R)-3-hydroxy-cis-myristol-7-eoyl-[acyl-carrier protein] | cytosol | 1.1.1.100 | NC_011144_1_1759508_1760245 | -
3-hydroxyacyl-[acyl-carrier-protein] dehydratase (n-C14:1) | (R)-3-hydroxy-cis-myristol-7-eoyl-[acyl-carrier protein] → H2O + trans-3-cis-7-myristoleoyl-[acyl-carrier protein] | cytosol | 4.2.1.59, 4.2.1.58, 4.2.1.60, 4.2.1.61 | NC_011144_1_25713_25213 | -
enoyl-[acyl-carrier-protein] reductase (NADH) (n-C14:1) | H+ + NADH + trans-3-cis-7-myristoleoyl-[acyl-carrier protein] ⇌ NAD + Tetradecenoyl-ACP | cytosol | 1.3.1.9 | NC_011144_1_23624_22857 | -
3-oxoacyl-[acyl-carrier-protein] synthase (n-C16:1) | H+ + Malonyl-acyl-carrierprotein- + Tetradecenoyl-ACP → CO2 + ACP + 3-oxo-cis-palm-9-eoyl-[acyl-carrier protein] | cytosol | 2.3.1.179, 2.3.1.41 | NC_011144_1_1760695_1761966 or NC_011144_1_25168_23960 | -
3-oxoacyl-[acyl-carrier-protein] reductase (n-C16:1) | H+ + NADPH + 3-oxo-cis-palm-9-eoyl-[acyl-carrier protein] ⇌ NADP + (R)-3-hydroxy-cis-palm-9-eoyl-[acyl-carrier protein] | cytosol | 1.1.1.100 | NC_011144_1_1759508_1760245 | -
3-hydroxyacyl-[acyl-carrier-protein] dehydratase (n-C16:1) | (R)-3-hydroxy-cis-palm-9-eoyl-[acyl-carrier protein] → H2O + trans-3-cis-9-palmitoleoyl-[acyl-carrier protein] | cytosol | 4.2.1.59, 4.2.1.58, 4.2.1.60, 4.2.1.61 | NC_011144_1_25713_25213 | -
enoyl-[acyl-carrier-protein] reductase (NADH) (n-C16:1) | H+ + NADH + trans-3-cis-9-palmitoleoyl-[acyl-carrier protein] ⇌ NAD + Hexadecenoyl-ACP | cytosol | 1.3.1.9 | NC_011144_1_23624_22857 | -
3-oxoacyl-[acyl-carrier-protein] synthase (n-C18:1) | H+ + Malonyl-acyl-carrierprotein- + Hexadecenoyl-ACP → CO2 + ACP + 3-oxo-cis-vacc-11-enoyl-[acyl-carrier protein] | cytosol | 2.3.1.179, 2.3.1.41 | NC_011144_1_1760695_1761966 or NC_011144_1_25168_23960 | -
3-oxoacyl-[acyl-carrier-protein] reductase (n-C18:1) | H+ + NADPH + 3-oxo-cis-vacc-11-enoyl-[acyl-carrier protein] ⇌ NADP + (R)-3-hydroxy-cis-vacc-11-enoyl-[acyl-carrier protein] | cytosol | 1.1.1.100 | NC_011144_1_1759508_1760245 | -
3-hydroxyacyl-[acyl-carrier-protein] dehydratase (n-C18:1) | (R)-3-hydroxy-cis-vacc-11-enoyl-[acyl-carrier protein] → H2O + trans-3-cis-11-vacceoyl-[acyl-carrier protein] | cytosol | 4.2.1.59, 4.2.1.58, 4.2.1.60, 4.2.1.61 | NC_011144_1_25713_25213 | -
enoyl-[acyl-carrier-protein] reductase (NADH) (n-C18:1) | H+ + NADH + trans-3-cis-11-vacceoyl-[acyl-carrier protein] ⇌ NAD + Octadecenoyl-ACP | cytosol | 1.3.1.9 | NC_011144_1_23624_22857 | -
b-ketoacyl synthetase (Iso-C14:0) | 12 H+ + 8 NADPH + 4 Malonyl-acyl-carrierprotein- + Iso-C6:0 ACP → 4 CO2 + 4 H2O + 8 NADP + 4 ACP + Iso-C14:0 ACP | cytosol | 2.3.1.179, 2.3.1.41 | NC_011144_1_1760695_1761966 or NC_011144_1_25168_23960 | -
b-ketoacyl synthetase (Iso-C15:0) | 12 H+ + 8 NADPH + 4 Malonyl-acyl-carrierprotein- + Iso-C7:0 ACP → 4 CO2 + 4 H2O + 8 NADP + 4 ACP + iso-C15:0 ACP | cytosol | 2.3.1.179, 2.3.1.41 | NC_011144_1_1760695_1761966 or NC_011144_1_25168_23960 | -
b-ketoacyl synthetase (C15:0) | 15 H+ + 10 NADPH + 5 Malonyl-acyl-carrierprotein- + Fatty Acid (n-C5:0 ACP) → 5 CO2 + 5 H2O + 10 NADP + 5 ACP + pentadecanoyl-ACP (n-C15:0ACP) | cytosol | 2.3.1.179, 2.3.1.41 | NC_011144_1_1760695_1761966 or NC_011144_1_25168_23960 | -
b-ketoacyl synthetase (Iso-C16:0) | 15 H+ + 10 NADPH + 5 Malonyl-acyl-carrierprotein- + Iso-C6:0 ACP → 5 CO2 + 5 H2O + 10 NADP + 5 ACP + Iso-C16:0 ACP | cytosol | 2.3.1.179, 2.3.1.41 | NC_011144_1_1760695_1761966 or NC_011144_1_25168_23960 | -
b-ketoacyl synthetase (C17:0) | 18 H+ + 12 NADPH + 6 Malonyl-acyl-carrierprotein- + Fatty Acid (n-C5:0 ACP) → 6 CO2 + 6 H2O + 12 NADP + 6 ACP + heptadecanoyl-ACP (n-C17:0ACP) | cytosol | 2.3.1.179, 2.3.1.41 | NC_011144_1_1760695_1761966 or NC_011144_1_25168_23960 | -
MALONYL-ACPDECARBOX-RXN | H+ + Malonyl-acyl-carrierprotein- → CO2 + Acetyl-ACP | cytosol | 2.3.1.179, 2.3.1.41 | NC_011144_1_1760695_1761966 or NC_011144_1_25168_23960 | -
Acyl-[acyl-carrier-protein]:malonyl-[acyl-carrier-protein] C-acyltransferase (decarboxylating) | H+ + Malonyl-acyl-carrierprotein- + Acetyl-ACP → CO2 + Acetoacetyl-ACP + ACP | cytosol | 2.3.1.179, 2.3.1.41 | NC_011144_1_1326487_1327887 or NC_011144_1_1526138_1527742 or NC_011144_1_1760695_1761966 or NC_011144_1_1866326_1865367 or NC_011144_1_2136896_2138434 or NC_011144_1_2306868_2308439 or NC_011144_1_2389174_2390700 or NC_011144_1_25168_23960 or NC_011144_1_2878991_2877495 or NC_011144_1_2881995_2880433 or NC_011144_1_3138353_3136779 or NC_011144_1_3489479_3490900 or NC_011144_1_3738703_3737072 or NC_011144_1_726438_727973 | -

Genes: NC_011144_1_1326487_1327887, NC_011144_1_1526138_1527742, NC_011144_1_2136896_2138434, NC_011144_1_2306868_2308439, NC_011144_1_23624_22857, NC_011144_1_2389174_2390700, NC_011144_1_2878991_2877495, NC_011144_1_2881995_2880433, NC_011144_1_3138353_3136779, NC_011144_1_3489479_3490900, NC_011144_1_3738703_3737072, NC_011144_1_726438_727973, NC_011144_1_25713_25213, NC_011144_1_1759508_1760245, NC_011144_1_1760695_1761966, NC_011144_1_1866326_1865367, NC_011144_1_25168_23960